A KEGG organism pathway
Organism: Enterobacter ludwigii EN-119 (Prokaryotes > Bacteria > Enterobacteria > Enterobacter)
Projected from a reference pathway through KEGG orthologs, so not all of it need apply to this organism.

Reactions
- 3-[(3aS,4S,5R,7aS)-5-Hydroxy-7a-methyl-1-oxooctahydro-1H-inden-4-yl]-3-oxopropanoyl-CoA => Acetyl-CoA + (3aS,4S,5R,7aS)-5-Hydroxy-7a-methyl-1-oxooctahydro-1H-indene-4-carboxyl-CoA. 3-[(3aS,4S,5R,7aS)-5-Hydroxy-7a-methyl-1-oxooctahydro-1H-inden-4-yl]-3-oxopropanoyl-CoA + CoA <=> (3aS,4S,5R,7aS)-5-Hydroxy-7a-methyl-1-oxooctahydro-1H-indene-4-carboxyl-CoA + Acetyl-CoA (R13479, EC 2.3.1.16). Catalysed by acetyl-CoA acyltransferase: fadI (BH714_12105), fadA (BH714_23295).
- 9-Carboxy-6-methyl-3,7-dioxononanoyl-CoA => Acetyl-CoA + 7-Carboxy-4-methyl-5-oxoheptanoyl-CoA. 9-Carboxy-6-methyl-3,7-dioxononanoyl-CoA + CoA <=> 7-Carboxy-4-methyl-5-oxoheptanoyl-CoA + Acetyl-CoA (R13483, EC 2.3.1.16). Catalysed by acetyl-CoA acyltransferase: fadI, fadA.
- 3,24-Dioxocholest-4-en-26-oyl-CoA => Propanoyl-CoA + 3-Oxochol-4-en-24-oyl-CoA. 3,24-Dioxocholest-4-en-26-oyl-CoA + CoA <=> 3-Oxochol-4-en-24-oyl-CoA + Propanoyl-CoA (R13467, EC 2.3.1.16). Catalysed by acetyl-CoA acyltransferase: fadI, fadA.
- 3,22-Dioxochol-4-en-24-oyl-CoA => Acetyl-CoA + 3-Oxopregnene-20-carboxyl-CoA. 3,22-Dioxochol-4-en-24-oyl-CoA + CoA <=> 3-Oxopregnene-20-carboxyl-CoA + Acetyl-CoA (R13471, EC 2.3.1.16). Catalysed by acetyl-CoA acyltransferase: fadI, fadA.

This pathway is Steroid degradation - Enterobacter ludwigii EN-119.
KEGG pathway elg00984
Class: Metabolism > Xenobiotics biodegradation and metabolism
